Reactions with no subsystem in Pseudomonas aeruginosa (part 2 of 3)
Subsystem of Pseudomonas_aeruginosa_M37351_SEED_model (liaochen1988/Source_code_for_Pseudomonas_Metabolomics_Paper), a genome-scale metabolic model of Pseudomonas aeruginosa. It holds 426 reactions and 315 genes.

reaction | equation | compartment | EC | gene rule | PMID
rxn08557_c0: glycerol-3-phosphate dehydrogenase (menaquinone-8) | Glycerol-3-phosphate + Menaquinone 8 → Glycerone-phosphate + Menaquinol 8 | cytosol_0 | 1.1.99.5 | fig|287.6623.peg.4445 or fig|287.6623.peg.5044 | -
rxn08527_c0: fumarate reductase | Fumarate + Menaquinol 8 ⇌ Succinate + Menaquinone 8 | cytosol_0 | 1.3.99.1 | fig|287.6623.peg.2583 or (unknown gene and fig|287.6623.peg.2581 and unknown genes and fig|287.6623.peg.2582) or (fig|287.6623.peg.2583 and fig|287.6623.peg.2584) | -
rxn08528_c0: fumarate reductase | Fumarate + 2-Demethylmenaquinol 8 ⇌ Succinate + 2-Demethylmenaquinone 8 | cytosol_0 | 1.3.99.1 | fig|287.6623.peg.2583 or unknown genes and fig|287.6623.peg.2581 and fig|287.6623.peg.2582 and unknown genes or (fig|287.6623.peg.2584 and fig|287.6623.peg.2583) | -
rxn08976_c0: quinone reductase | NADH + H+ + 2-Demethylmenaquinone 8 → NAD + 2-Demethylmenaquinol 8 | cytosol_0 | 1.6.5.2, 1.6.5.3 | fig|287.6623.peg.4066 or fig|287.6623.peg.1291 | -
rxn08657_c0: Glycolate oxidase | Glycolate + 2-Demethylmenaquinone 8 → Glyoxalate + 2-Demethylmenaquinol 8 | cytosol_0 | - | fig|287.6623.peg.6336 and fig|287.6623.peg.6338 and fig|287.6623.peg.6337 | -
rxn05734_c0: aldehyde dehydrogenase (glyoxylate, NAD) | H2O + NAD + Glyoxalate ⇌ NADH + 2 H+ + Oxalate | cytosol_0 | - | fig|287.6623.peg.282 or fig|287.6623.peg.3540 or fig|287.6623.peg.5544 or fig|287.6623.peg.6293 or fig|287.6623.peg.859 or fig|287.6623.peg.458 or fig|287.6623.peg.3093 | -
rxn08655_c0: Glycolate oxidase | Glycolate + Ubiquinone-8 ⇌ Glyoxalate + Ubiquinol-8 | cytosol_0 | - | fig|287.6623.peg.6338 and fig|287.6623.peg.6336 and fig|287.6623.peg.6337 | -
rxn10094_c0: S-adenosylmethione:2-demethylmenaquinone methyltransferase | 2-Demethylmenaquinone 8 + S-Adenosyl-L-methionine → H+ + S-Adenosyl-homocysteine + Menaquinone 8 | cytosol_0 | - | unknown gene | -
rxn03091_c0: S Adenosyl L methionine 2 3 carboxy 3 aminopropyl L histidine methyltransferase | S-Adenosyl-L-methionine + 2-(3-Carboxy-3-aminopropyl)-L-histidine ⇌ S-Adenosyl-homocysteine + H+ + 2-[3-Carboxy-3-(methylammonio)propyl]-L-histidine | cytosol_0 | 2.1.1.98 | fig|287.6623.peg.5598 | -
rxn06570_c0: S-Adenosyl-L-methionine:calmodulin-L-lysine N6-methyltransferase | S-Adenosyl-L-methionine + Calmodulin L-lysine ⇌ S-Adenosyl-homocysteine + H+ + Calmodulin N6-methyl-L-lysine | cytosol_0 | 2.1.1.60 | fig|287.6623.peg.4591 | -
rxn04016_c0: S adenosyl L methionine E prop 1 ene 1 2 3 tricarboxylate 2 O methyltransferase | S-Adenosyl-L-methionine + trans-Aconitate ⇌ S-Adenosyl-homocysteine + (E)-3-(Methoxycarbonyl)pent-2-enedioate | cytosol_0 | 2.1.1.144 | fig|287.6623.peg.3883 | -
rxn08971_c0: NADH dehydrogenase (menaquinone-8 & 0 protons) | NADH + H+ + Menaquinone 8 → NAD + Menaquinol 8 | cytosol_0 | 1.6.5.3 | fig|287.6623.peg.4066 or fig|287.6623.peg.1291 | -
rxn08901_c0: Malate dehydrogenase (menaquinone 8 as acceptor) | L-Malate + Menaquinone 8 → Oxaloacetate + Menaquinol 8 | cytosol_0 | 1.1.99.16 | fig|287.6623.peg.1057 or fig|287.6623.peg.4921 or fig|287.6623.peg.4919 | -
rxn08793_c0: L-Lactate dehydrogenase (menaquinone) | L-Lactate + Menaquinone 8 → Pyruvate + Menaquinol 8 | cytosol_0 | 1.1.2.3 | fig|287.6623.peg.3683 or fig|287.6623.peg.5723 | -
rxn02185_c0: 2-Acetolactate pyruvate-lyase (carboxylating) | TPP + ALCTT ⇌ Pyruvate + 2-Hydroxyethyl-ThPP | cytosol_0 | 2.2.1.6 | fig|287.6623.peg.5642 and fig|287.6623.peg.5643 | -
rxn03194_c0: (S)-2-Aceto-2-hydroxybutanoate pyruvate-lyase (carboxylating) | 2-Oxobutyrate + 2-Hydroxyethyl-ThPP ⇌ TPP + 2-Aceto-2-hydroxybutanoate | cytosol_0 | 2.2.1.6 | fig|287.6623.peg.5642 and fig|287.6623.peg.5643 | -
rxn08656_c0: Glycolate oxidase | Glycolate + Menaquinone 8 → Glyoxalate + Menaquinol 8 | cytosol_0 | - | fig|287.6623.peg.6337 and fig|287.6623.peg.6336 and fig|287.6623.peg.6338 | -
rxn08820_c0: Lysophospholipase L2 (2-acylglycerophosphotidate, n-C16:0) | H2O + 2-hexadecanoyl-sn-glycerol 3-phosphate ⇌ 2 H+ + Glycerol-3-phosphate + Palmitate | cytosol_0 | 3.1.1.5 | fig|287.6623.peg.397 or fig|287.6623.peg.4758 | -
rxn08547_c0: glycerol-3-phosphate acyltransferase (C14:0) | Glycerol-3-phosphate + Myristoyl-ACP → ACP + 1-tetradecanoyl-sn-glycerol 3-phosphate | cytosol_0 | 2.3.1.15 | fig|287.6623.peg.5134 | -
rxn10212_c0: myristoyl-1-acylglycerol-3-phosphate O-acyltransferase | H+ + Myristoyl-CoA + 1-tetradecanoyl-sn-glycerol 3-phosphate → CoA + 1,2-ditetradecanoyl-sn-glycerol 3-phosphate | cytosol_0 | 2.3.1.51 | fig|287.6623.peg.449 | -
rxn08307_c0: CDP-diacylglycerol synthetase (n-C14:0) | CTP + 1,2-ditetradecanoyl-sn-glycerol 3-phosphate ⇌ PPi + H+ + CDP-1,2-ditetradecanoylglycerol | cytosol_0 | 2.7.7.41 | fig|287.6623.peg.3851 or fig|287.6623.peg.5112 | -
rxn09206_c0: Phosphatidylserine syntase (n-C14:0) | L-Serine + CDP-1,2-ditetradecanoylglycerol → CMP + 2 H+ + phosphatidylserine ditetradecanoyl | cytosol_0 | 2.7.8.8 | fig|287.6623.peg.5640 | -
rxn09198_c0: Phosphatidylserine decarboxylase (n-C14:0) | 2 H+ + phosphatidylserine ditetradecanoyl ⇌ CO2 + phosphatidylethanolamine ditetradecanoyl | cytosol_0 | 4.1.1.65 | fig|287.6623.peg.5920 | -
rxn09109_c0: Phosphatidylglycerol synthase (n-C14:0) | Glycerol-3-phosphate + CDP-1,2-ditetradecanoylglycerol ⇌ CMP + Phosphatidylglycerophosphate ditetradecanoyl | cytosol_0 | 2.7.8.5 | fig|287.6623.peg.3954 | -
rxn09102_c0: phosphatidylglycerol phosphate phosphatase (n-C14:0) | H2O + Phosphatidylglycerophosphate ditetradecanoyl → Phosphate + H+ + Phosphatidylglycerol ditetradecanoyl | cytosol_0 | 3.1.3.27 | fig|287.6623.peg.1007 | -
rxn08295_c0: diacylglycerol kinase (n-C14:0) | ATP + 1,2-Diacyl-sn-glycerol ditetradecanoyl ⇌ ADP + 1,2-ditetradecanoyl-sn-glycerol 3-phosphate | cytosol_0 | 2.7.1.107 | fig|287.6623.peg.5064 | -
rxn08797_c0: Lysophospholipase L1 (2-acylglycerophosphotidate, n-C14:0) (periplasm) | H2O + 1-tetradecanoyl-sn-glycerol 3-phosphate ⇌ H+ + Glycerol-3-phosphate + Myristic acid | cytosol_0 | 3.1.1.5 | fig|287.6623.peg.397 or fig|287.6623.peg.4758 | -
rxn08552_c0: glycerol-3-phosphate acyltransferase (C18:1) | 2 H+ + Glycerol-3-phosphate + Octadecenoyl-ACP → ACP + 1-octadec-11-enoyl-sn-glycerol 3-phosphate | cytosol_0 | 2.3.1.15 | fig|287.6623.peg.5134 | -
rxn08089_c0: 1-octadec-7-enoyl-sn-glycerol 3-phosphate O-acyltransferase (n-C18:1) | H+ + Octadecenoyl-ACP + 1-octadec-11-enoyl-sn-glycerol 3-phosphate → ACP + 1,2-dioctadec-11-enoyl-sn-glycerol 3-phosphate | cytosol_0 | 2.3.1.51 | fig|287.6623.peg.449 | -
rxn08300_c0: diacylglycerol kinase (n-C18:1) | ATP + 1,2-Diacyl-sn-glycerol dioctadec-11-enoyl ⇌ ADP + 1,2-dioctadec-11-enoyl-sn-glycerol 3-phosphate | cytosol_0 | 2.7.1.107 | fig|287.6623.peg.5064 | -
rxn08312_c0: CDP-diacylglycerol synthetase (n-C18:1) | CTP + 1,2-dioctadec-11-enoyl-sn-glycerol 3-phosphate ⇌ PPi + H+ + CDP-1,2-dioctadec-11-enoylglycerol | cytosol_0 | 2.7.7.41 | fig|287.6623.peg.3851 or fig|287.6623.peg.5112 | -
rxn09211_c0: Phosphatidylserine syntase (n-C18:1) | L-Serine + CDP-1,2-dioctadec-11-enoylglycerol → CMP + 2 H+ + phosphatidylserine dioctadec-11-enoyl | cytosol_0 | 2.7.8.8 | fig|287.6623.peg.5640 | -
rxn09203_c0: Phosphatidylserine decarboxylase (n-C18:1) | 2 H+ + phosphatidylserine dioctadec-11-enoyl ⇌ CO2 + phosphatidylethanolamine dioctadec-11-enoyl | cytosol_0 | 4.1.1.65 | fig|287.6623.peg.5920 | -
rxn09110_c0: Phosphatidylglycerol synthase (n-C14:1) | Glycerol-3-phosphate + CDP-1,2-ditetradec-7-enoylglycerol ⇌ CMP + Phosphatidylglycerophosphate ditetradec-7-enoyl | cytosol_0 | 2.7.8.5 | fig|287.6623.peg.3954 | -
rxn09103_c0: phosphatidylglycerol phosphate phosphatase (n-C14:1) | H2O + Phosphatidylglycerophosphate ditetradec-7-enoyl → Phosphate + H+ + Phosphatidylglycerol ditetradec-7-enoyl | cytosol_0 | 3.1.3.27 | fig|287.6623.peg.1007 | -
rxn08818_c0: Lysophospholipase L2 (2-acylglycerophosphotidate, n-C14:0) | H2O + 2-tetradecanoyl-sn-glycerol 3-phosphate ⇌ 2 H+ + Glycerol-3-phosphate + Myristic acid | cytosol_0 | 3.1.1.5 | fig|287.6623.peg.4758 or fig|287.6623.peg.397 | -
rxn08548_c0: glycerol-3-phosphate acyltransferase (C14:1) | 2 H+ + Glycerol-3-phosphate + Tetradecenoyl-ACP → ACP + 1-tetradec-7-enoyl-sn-glycerol 3-phosphate | cytosol_0 | 2.3.1.15 | fig|287.6623.peg.5134 | -
rxn08798_c0: Lysophospholipase L1 (2-acylglycerophosphotidate, n-C14:1) (periplasm) | H2O + 1-tetradec-7-enoyl-sn-glycerol 3-phosphate → 2 H+ + Glycerol-3-phosphate + tetradecenoate | cytosol_0 | 3.1.1.5 | fig|287.6623.peg.4758 or fig|287.6623.peg.397 | -
rxn10202_c0: glycerol 3 phosphate acyl coa acyltransferase 16 0 | H+ + Glycerol-3-phosphate + Palmitoyl-CoA → CoA + 1-hexadecanoyl-sn-glycerol 3-phosphate | cytosol_0 | 2.3.1.15 | fig|287.6623.peg.5134 | -
rxn08086_c0: 1-hexadecanoyl-sn-glycerol 3-phosphate O-acyltransferase (n-C16:0) | H+ + Palmitoyl-ACP + 1-hexadecanoyl-sn-glycerol 3-phosphate → ACP + 1,2-dihexadecanoyl-sn-glycerol 3-phosphate | cytosol_0 | 2.3.1.51 | fig|287.6623.peg.449 | -
rxn08297_c0: diacylglycerol kinase (n-C16:0) | ATP + 1,2-Diacyl-sn-glycerol dihexadecanoyl ⇌ ADP + 1,2-dihexadecanoyl-sn-glycerol 3-phosphate | cytosol_0 | 2.7.1.107 | fig|287.6623.peg.5064 | -
rxn08309_c0: CDP-diacylglycerol synthetase (n-C16:0) | CTP + 1,2-dihexadecanoyl-sn-glycerol 3-phosphate ⇌ PPi + H+ + CDP-1,2-dihexadecanoylglycerol | cytosol_0 | 2.7.7.41 | fig|287.6623.peg.5112 or fig|287.6623.peg.3851 | -
rxn09208_c0: Phosphatidylserine syntase (n-C16:0) | L-Serine + CDP-1,2-dihexadecanoylglycerol → CMP + 2 H+ + phosphatidylserine dihexadecanoyl | cytosol_0 | 2.7.8.8 | fig|287.6623.peg.5640 | -
rxn09200_c0: Phosphatidylserine decarboxylase (n-C16:0) | 2 H+ + phosphatidylserine dihexadecanoyl ⇌ CO2 + phosphatidylethanolamine dihexadecanoyl | cytosol_0 | 4.1.1.65 | fig|287.6623.peg.5920 | -
rxn10211_c0: palmitoyl-1-acylglycerol-3-phosphate O-acyltransferase | Palmitoyl-CoA + 1-hexadecanoyl-sn-glycerol 3-phosphate → CoA + 1,2-dihexadecanoyl-sn-glycerol 3-phosphate | cytosol_0 | 2.3.1.51 | fig|287.6623.peg.449 | -
rxn08550_c0: glycerol-3-phosphate acyltransferase (C16:1) | 2 H+ + Glycerol-3-phosphate + Hexadecenoyl-ACP → ACP + 1-hexadec-9-enoyl-sn-glycerol 3-phosphate | cytosol_0 | 2.3.1.15 | fig|287.6623.peg.5134 | -
rxn08087_c0: 1-hexadec-7-enoyl-sn-glycerol 3-phosphate O-acyltransferase (n-C16:1) | H+ + Hexadecenoyl-ACP + 1-hexadec-9-enoyl-sn-glycerol 3-phosphate → ACP + 1,2-dihexadec-9-enoyl-sn-glycerol 3-phosphate | cytosol_0 | 2.3.1.51 | fig|287.6623.peg.449 | -
rxn08310_c0: CDP-diacylglycerol synthetase (n-C16:1) | CTP + 1,2-dihexadec-9-enoyl-sn-glycerol 3-phosphate ⇌ PPi + H+ + CDP-1,2-dihexadec-9-enoylglycerol | cytosol_0 | 2.7.7.41 | fig|287.6623.peg.3851 or fig|287.6623.peg.5112 | -
rxn09209_c0: Phosphatidylserine syntase (n-C16:1) | L-Serine + CDP-1,2-dihexadec-9-enoylglycerol → CMP + 2 H+ + phosphatidylserine dihexadec-9-enoyl | cytosol_0 | 2.7.8.8 | fig|287.6623.peg.5640 | -
rxn09201_c0: Phosphatidylserine decarboxylase (n-C16:1) | 2 H+ + phosphatidylserine dihexadec-9-enoyl ⇌ CO2 + phosphatidylethanolamine dihexadec-9enoyl | cytosol_0 | 4.1.1.65 | fig|287.6623.peg.5920 | -
rxn09112_c0: Phosphatidylglycerol synthase (n-C16:1) | Glycerol-3-phosphate + CDP-1,2-dihexadec-9-enoylglycerol ⇌ CMP + Phosphatidylglycerophosphate dihexadec-9-enoyl | cytosol_0 | 2.7.8.5 | fig|287.6623.peg.3954 | -
rxn09105_c0: phosphatidylglycerol phosphate phosphatase (n-C16:1) | H2O + Phosphatidylglycerophosphate dihexadec-9-enoyl → Phosphate + H+ + Phosphatidylglycerol dihexadec-9-enoyl | cytosol_0 | 3.1.3.27 | fig|287.6623.peg.1007 | -
rxn08298_c0: diacylglycerol kinase (n-C16:1) | ATP + 1,2-Diacyl-sn-glycerol dihexadec-9-enoyl ⇌ ADP + 1,2-dihexadec-9-enoyl-sn-glycerol 3-phosphate | cytosol_0 | 2.7.1.107 | fig|287.6623.peg.5064 | -
rxn08800_c0: Lysophospholipase L1 (2-acylglycerophosphotidate, n-C16:1) (periplasm) | H2O + 1-hexadec-9-enoyl-sn-glycerol 3-phosphate ⇌ 2 H+ + Glycerol-3-phosphate + hexadecenoate | cytosol_0 | 3.1.1.5 | fig|287.6623.peg.397 or fig|287.6623.peg.4758 | -
rxn08549_c0: glycerol-3-phosphate acyltransferase (C16:0) | 2 H+ + Glycerol-3-phosphate + Palmitoyl-ACP → ACP + 1-hexadecanoyl-sn-glycerol 3-phosphate | cytosol_0 | 2.3.1.15 | fig|287.6623.peg.5134 | -
rxn08807_c0: Lysophospholipase L1 (2-acylglycerophosphoethanolamine, n-C16:1) (periplasm) | H2O + 1-Acyl-sn-glycero-3-phosphoethanolamine hexadec-9-enoyl ⇌ H+ + Glycerophosphoethanolamine + hexadecenoate | cytosol_0 | 3.1.1.5 | fig|287.6623.peg.397 or fig|287.6623.peg.4758 | -
rxn08838_c0: Lysophospholipase L2 (2-acylglycerophosphoethanolamine, n-C12:0) | H2O + 2-Acyl-sn-glycero-3-phosphoethanolamine dodecanoyl ⇌ H+ + Glycerophosphoethanolamine + ddca | cytosol_0 | 3.1.1.5 | fig|287.6623.peg.4758 or fig|287.6623.peg.397 | -
rxn08809_c0: Lysophospholipase L1 (2-acylglycerophosphoethanolamine, n-C18:1) (periplasm) | H2O + L-2-Lysophosphatidylethanolamine ⇌ H+ + Glycerophosphoethanolamine + octadecenoate | cytosol_0 | 3.1.1.5 | fig|287.6623.peg.4758 or fig|287.6623.peg.397 | -
rxn08841_c0: Lysophospholipase L2 (2-acylglycerophosphoethanolamine, n-C16:0) | H2O + 2-Acyl-sn-glycero-3-phosphoethanolamine (n-C16:0) ⇌ H+ + Palmitate + Glycerophosphoethanolamine | cytosol_0 | 3.1.1.5 | fig|287.6623.peg.397 or fig|287.6623.peg.4758 | -
rxn08813_c0: Lysophospholipase L1 (2-acylglycerophosphoglycerol, n-C16:0) (periplasm) | H2O + 1-Acyl-sn-glycero-3-phosphoglycerol hexadecanoyl ⇌ H+ + Palmitate + Glycerophosphoglycerol | cytosol_0 | 3.1.1.5 | fig|287.6623.peg.397 or fig|287.6623.peg.4758 | -
rxn08848_c0: Lysophospholipase L2 (2-acylglycerophosphoglycerol, n-C16:0) | H2O + 2-Acyl-sn-glycero-3-phosphoglycerol hexadecanoyl ⇌ H+ + Palmitate + Glycerophosphoglycerol | cytosol_0 | 3.1.1.5 | fig|287.6623.peg.4758 or fig|287.6623.peg.397 | -
rxn08806_c0: Lysophospholipase L1 (2-acylglycerophosphoethanolamine, n-C16:0) (periplasm) | H2O + 1-Acyl-sn-glycero-3-phosphoethanolamine hexadecanoyl ⇌ H+ + Palmitate + Glycerophosphoethanolamine | cytosol_0 | 3.1.1.5 | fig|287.6623.peg.4758 or fig|287.6623.peg.397 | -
rxn08844_c0: Lysophospholipase L2 (2-acylglycerophosphoethanolamine, n-C18:1) | H2O + 2-Acyl-sn-glycero-3-phosphoethanolamine octadec-11-enoyl ⇌ H+ + Glycerophosphoethanolamine + octadecenoate | cytosol_0 | 3.1.1.5 | fig|287.6623.peg.397 or fig|287.6623.peg.4758 | -
rxn08839_c0: Lysophospholipase L2 (2-acylglycerophosphoethanolamine, n-C14:0) | H2O + 2-Acyl-sn-glycero-3-phosphoethanolamine tetradecanoyl ⇌ H+ + Glycerophosphoethanolamine + Myristic acid | cytosol_0 | 3.1.1.5 | fig|287.6623.peg.4758 or fig|287.6623.peg.397 | -
rxn08843_c0: Lysophospholipase L2 (2-acylglycerophosphoethanolamine, n-C18:0) | H2O + 2-Acyl-sn-glycero-3-phosphoethanolamine (n-C18:0) ⇌ H+ + Glycerophosphoethanolamine + ocdca | cytosol_0 | 3.1.1.5 | fig|287.6623.peg.4758 or fig|287.6623.peg.397 | -
rxn08804_c0: Lysophospholipase L1 (2-acylglycerophosphoethanolamine, n-C14:0) (periplasm) | H2O + 1-Acyl-sn-glycero-3-phosphoethanolamine tetradecanoyl ⇌ H+ + Glycerophosphoethanolamine + Myristic acid | cytosol_0 | 3.1.1.5 | fig|287.6623.peg.4758 or fig|287.6623.peg.397 | -
rxn08803_c0: Lysophospholipase L1 (2-acylglycerophosphoethanolamine, n-C12:0) (periplasm) | H2O + 1-Acyl-sn-glycero-3-phosphoethanolamine dodecanoyl ⇌ H+ + Glycerophosphoethanolamine + ddca | cytosol_0 | 3.1.1.5 | fig|287.6623.peg.4758 or fig|287.6623.peg.397 | -
rxn08805_c0: Lysophospholipase L1 (2-acylglycerophosphoethanolamine, n-C14:1) (periplasm) | H2O + 1-Acyl-sn-glycero-3-phosphoethanolamine tetradec-7-enoyl ⇌ H+ + Glycerophosphoethanolamine + tetradecenoate | cytosol_0 | 3.1.1.5 | fig|287.6623.peg.397 or fig|287.6623.peg.4758 | -
rxn08842_c0: Lysophospholipase L2 (2-acylglycerophosphoethanolamine, n-C16:1) | H2O + 2-Acyl-sn-glycero-3-phosphoethanolamine hexadec-9-enoyl ⇌ H+ + Glycerophosphoethanolamine + hexadecenoate | cytosol_0 | 3.1.1.5 | fig|287.6623.peg.397 or fig|287.6623.peg.4758 | -
rxn08814_c0: Lysophospholipase L1 (2-acylglycerophosphoglycerol, n-C16:1) (periplasm) | H2O + 1-Acyl-sn-glycero-3-phosphoglycerol hexadec-9-enoyl ⇌ H+ + Glycerophosphoglycerol + hexadecenoate | cytosol_0 | 3.1.1.5 | fig|287.6623.peg.397 or fig|287.6623.peg.4758 | -
rxn08669_c0: Glycerophosphodiester phosphodiesterase (Glycerophosphoglycerol) | H2O + Glycerophosphoglycerol → H+ + Glycerol-3-phosphate + Glycerol | cytosol_0 | 3.1.4.46 | fig|287.6623.peg.4409 or fig|287.6623.peg.5745 | -
rxn08845_c0: Lysophospholipase L2 (2-acylglycerophosphoglycerol, n-C12:0) | H2O + 2-Acyl-sn-glycero-3-phosphoglycerol dodecanoyl ⇌ H+ + ddca + Glycerophosphoglycerol | cytosol_0 | 3.1.1.5 | fig|287.6623.peg.4758 or fig|287.6623.peg.397 | -
rxn08810_c0: Lysophospholipase L1 (2-acylglycerophosphoglycerol, n-C12:0) (periplasm) | H2O + 1-Acyl-sn-glycero-3-phosphoglycerol dodecanoyl ⇌ H+ + ddca + Glycerophosphoglycerol | cytosol_0 | 3.1.1.5 | fig|287.6623.peg.397 or fig|287.6623.peg.4758 | -
rxn08815_c0: Lysophospholipase L1 (2-acylglycerophosphoglycerol, n-C18:0) (periplasm) | H2O + 1-Acyl-sn-glycero-3-phosphoglycerol octadecanoyl ⇌ H+ + ocdca + Glycerophosphoglycerol | cytosol_0 | 3.1.1.5 | fig|287.6623.peg.397 or fig|287.6623.peg.4758 | -
rxn08850_c0: Lysophospholipase L2 (2-acylglycerophosphoglycerol, n-C18:0) | H2O + 2-Acyl-sn-glycero-3-phosphoglycerol octadecanoyl ⇌ H+ + ocdca + Glycerophosphoglycerol | cytosol_0 | 3.1.1.5 | fig|287.6623.peg.397 or fig|287.6623.peg.4758 | -
rxn08812_c0: Lysophospholipase L1 (2-acylglycerophosphoglycerol, n-C14:1) (periplasm) | H2O + 1-Acyl-sn-glycero-3-phosphoglycerol tetradec-7-enoyl ⇌ H+ + Glycerophosphoglycerol + tetradecenoate | cytosol_0 | 3.1.1.5 | fig|287.6623.peg.397 or fig|287.6623.peg.4758 | -
rxn08846_c0: Lysophospholipase L2 (2-acylglycerophosphoglycerol, n-C14:0) | H2O + 2-Acyl-sn-glycero-3-phosphoglycerol tetradecanoyl ⇌ H+ + Glycerophosphoglycerol + Myristic acid | cytosol_0 | 3.1.1.5 | fig|287.6623.peg.4758 or fig|287.6623.peg.397 | -
rxn08851_c0: Lysophospholipase L2 (2-acylglycerophosphoglycerol, n-C18:1) | H2O + 2-Acyl-sn-glycero-3-phosphoglycerol octadec-11-enoyl ⇌ H+ + Glycerophosphoglycerol + octadecenoate | cytosol_0 | 3.1.1.5 | fig|287.6623.peg.4758 or fig|287.6623.peg.397 | -
rxn08811_c0: Lysophospholipase L1 (2-acylglycerophosphoglycerol, n-C14:0) (periplasm) | H2O + 1-Acyl-sn-glycero-3-phosphoglycerol tetradecanoyl ⇌ H+ + Glycerophosphoglycerol + Myristic acid | cytosol_0 | 3.1.1.5 | fig|287.6623.peg.4758 or fig|287.6623.peg.397 | -
rxn08816_c0: Lysophospholipase L1 (2-acylglycerophosphoglycerol, n-C18:1) (periplasm) | H2O + 1-Acyl-sn-glycero-3-phosphoglycerol octadec-11-enoyl ⇌ H+ + Glycerophosphoglycerol + octadecenoate | cytosol_0 | 3.1.1.5 | fig|287.6623.peg.397 or fig|287.6623.peg.4758 | -
rxn08849_c0: Lysophospholipase L2 (2-acylglycerophosphoglycerol, n-C16:1) | H2O + 2-Acyl-sn-glycero-3-phosphoglycerol hexadec-9-enoyl ⇌ H+ + Glycerophosphoglycerol + hexadecenoate | cytosol_0 | 3.1.1.5 | fig|287.6623.peg.397 or fig|287.6623.peg.4758 | -
rxn09450_c0: fatty-acid--CoA ligase (hexadecenoate), peroxisomal | ATP + CoA + hexadecenoate → PPi + AMP + Hexadecenoyl-CoA | cytosol_0 | - | fig|287.6623.peg.5366 or fig|287.6623.peg.4755 or fig|287.6623.peg.4756 or fig|287.6623.peg.2618 | -
rxn09448_c0: fatty-acid--CoA ligase (octadecenoate) | ATP + CoA + octadecenoate → PPi + AMP + Octadecenoyl-CoA | cytosol_0 | - | fig|287.6623.peg.5366 or fig|287.6623.peg.4755 or fig|287.6623.peg.2618 or fig|287.6623.peg.4756 | -
rxn08085_c0: 1-tetradec-7-enoyl-sn-glycerol 3-phosphate O-acyltransferase (n-C14:1) | H+ + Tetradecenoyl-ACP + 1-tetradec-7-enoyl-sn-glycerol 3-phosphate → ACP + 1,2-ditetradec-7-enoyl-sn-glycerol 3-phosphate | cytosol_0 | 2.3.1.51 | fig|287.6623.peg.449 | -
rxn08296_c0: diacylglycerol kinase (n-C14:1) | ATP + 1,2-Diacyl-sn-glycerol ditetradec-7-enoyl ⇌ ADP + 1,2-ditetradec-7-enoyl-sn-glycerol 3-phosphate | cytosol_0 | 2.7.1.107 | fig|287.6623.peg.5064 | -
rxn08308_c0: CDP-diacylglycerol synthetase (n-C14:1) | CTP + 1,2-ditetradec-7-enoyl-sn-glycerol 3-phosphate ⇌ PPi + H+ + CDP-1,2-ditetradec-7-enoylglycerol | cytosol_0 | 2.7.7.41 | fig|287.6623.peg.3851 or fig|287.6623.peg.5112 | -
rxn09207_c0: Phosphatidylserine syntase (n-C14:1) | L-Serine + CDP-1,2-ditetradec-7-enoylglycerol → CMP + 2 H+ + phosphatidylserine ditetradec-7-enoyl | cytosol_0 | 2.7.8.8 | fig|287.6623.peg.5640 | -
rxn09199_c0: Phosphatidylserine decarboxylase (n-C14:1) | 2 H+ + phosphatidylserine ditetradec-7-enoyl ⇌ CO2 + phosphatidylethanolamine ditetradec-7-enoyl | cytosol_0 | 4.1.1.65 | fig|287.6623.peg.5920 | -
rxn08088_c0: 1-octadecanoyl-sn-glycerol 3-phosphate O-acyltransferase (n-C18:0) | 2 H+ + Octadecanoyl-ACP + 1-octadecanoyl-sn-glycerol 3-phosphate → ACP + 1,2-dioctadecanoyl-sn-glycerol 3-phosphate | cytosol_0 | 2.3.1.51 | fig|287.6623.peg.449 | -
rxn05392_c0: 7-methyl-octanoyl-ACP:malonyl-[acyl-carrier-protein] C-acyltransferase (decarboxylating) | Malonyl-acyl-carrierprotein- + 7-methyl-octanoyl-ACP → CO2 + ACP + 9-methyl-3-oxo-decanoyl-ACP | cytosol_0 | 2.3.1.0 | (fig|287.6623.peg.2374 or fig|287.6623.peg.4382) and fig|287.6623.peg.4793 | -
rxn05393_c0: 9-methyl-3-oxo-decanoyl-ACP:NADP+ oxidoreductase | 9-methyl-3-oxo-decanoyl-ACP + NADPH + H+ → 9-methyl-3-hydroxy-decanoyl-ACP + NADP | cytosol_0 | 1.1.1.0 | unknown gene | -
rxn05394_c0: 9-methyl-3-hydroxy-decanoyl-ACP hydro-lyase | 9-methyl-3-hydroxy-decanoyl-ACP → 9-methyl-trans-dec-2-enoyl-ACP + H2O | cytosol_0 | 4.2.1.0 | unknown gene | -
rxn05441_c0: 9-methyl-trans-dec-2-enoyl-ACP:NAD+ oxidoreductase (A-specific) | NADH + H+ + 9-methyl-trans-dec-2-enoyl-ACP → NAD + 9-methyl-decanoyl-ACP | cytosol_0 | 1.3.1.0 | fig|287.6623.peg.2899 | -
rxn05396_c0: 9-methyl-decanoyl-ACP:malonyl-[acyl-carrier-protein] C-acyltransferase (decarboxylating) | Malonyl-acyl-carrierprotein- + 9-methyl-decanoyl-ACP → CO2 + ACP + 11-methyl-3-oxo-dodecanoyl-ACP | cytosol_0 | 2.3.1.0 | fig|287.6623.peg.4793 and (fig|287.6623.peg.2374 or fig|287.6623.peg.4382) | -
rxn05397_c0: 11-methyl-3-oxo-dodecanoyl-ACP:NADP+ oxidoreductase | 11-methyl-3-oxo-dodecanoyl-ACP + H+ + NADPH → 11-methyl-3-hydroxy-dodecanoyl-ACP + NADP | cytosol_0 | 1.1.1.0 | unknown gene | -
rxn05398_c0: 11-methyl-3-hydroxy-dodecanoyl-ACP hydro-lyase | 11-methyl-3-hydroxy-dodecanoyl-ACP → H2O + 11-methyl-trans-dodec-2-enoyl-ACP | cytosol_0 | 4.2.1.0 | unknown gene | -
rxn05442_c0: 11-methyl-trans-dodec-2-enoyl-ACP:NAD+ oxidoreductase (A-specific) | NADH + H+ + 11-methyl-trans-dodec-2-enoyl-ACP → NAD + 11-methyl-dodecanoyl-ACP | cytosol_0 | 1.3.1.0 | fig|287.6623.peg.2899 | -
rxn05400_c0: 11-methyl-dodecanoyl-ACP:malonyl-[acyl-carrier-protein] C-acyltransferase (decarboxylating) | Malonyl-acyl-carrierprotein- + 11-methyl-dodecanoyl-ACP → CO2 + ACP + 13-methyl-3-oxo-tetra-decanoyl-ACP | cytosol_0 | 2.3.1.0 | fig|287.6623.peg.4793 and (fig|287.6623.peg.4382 or fig|287.6623.peg.2374) | -
rxn05401_c0: 13-methyl-3-oxo-tetra-decanoyl-ACP:NADP+ oxidoreductase | NADPH + 13-methyl-3-oxo-tetra-decanoyl-ACP + H+ → 13-methyl-3-hydroxy-tetra-decanoyl-ACP + NADP | cytosol_0 | 1.1.1.0 | unknown gene | -
rxn05402_c0: 13-methyl-3-hydroxy-tetra-decanoyl-ACP hydro-lyase | 13-methyl-3-hydroxy-tetra-decanoyl-ACP → 13-methyl-trans-tetra-dec-2-enoyl-ACP + H2O | cytosol_0 | 4.2.1.0 | unknown gene | -
rxn05443_c0: 13-methyl-trans-tetra-dec-2-enoyl-ACP:NAD+ oxidoreductase (A-specific) | NADH + H+ + 13-methyl-trans-tetra-dec-2-enoyl-ACP → NAD + 13-methyl-tetra-decanoyl-ACP | cytosol_0 | 1.3.1.0 | fig|287.6623.peg.2899 | -
rxn05404_c0: 13-methyl-tetra-decanoyl-ACP:malonyl-[acyl-carrier-protein] C-acyltransferase (decarboxylating) | Malonyl-acyl-carrierprotein- + 13-methyl-tetra-decanoyl-ACP → CO2 + ACP + 15-methyl-3-oxo-hexa-decanoyl-ACP | cytosol_0 | 2.3.1.0 | fig|287.6623.peg.4793 and (fig|287.6623.peg.2374 or fig|287.6623.peg.4382) | -
rxn05405_c0: 15-methyl-3-oxo-hexa-decanoyl-ACP:NADP+ oxidoreductase | 15-methyl-3-oxo-hexa-decanoyl-ACP + H+ + NADPH → NADP + 15-methyl-3-hydroxy-hexa-decanoyl-ACP | cytosol_0 | 1.1.1.0 | unknown gene | -
rxn05406_c0: 15-methyl-3-hydroxy-hexa-decanoyl-ACP hydro-lyase | 15-methyl-3-hydroxy-hexa-decanoyl-ACP → 15-methyl-trans-hexa-dec-2-enoyl-ACP + H2O | cytosol_0 | 4.2.1.0 | unknown gene | -
rxn05444_c0: 15-methyl-trans-hexa-dec-2-enoyl-ACP:NAD+ oxidoreductase (A-specific) | NADH + H+ + 15-methyl-trans-hexa-dec-2-enoyl-ACP → NAD + 15-methyl-hexa-decanoyl-ACP | cytosol_0 | 1.3.1.0 | fig|287.6623.peg.2899 | -
rxn05367_c0: 6-methyl-octanoyl-ACP:malonyl-[acyl-carrier-protein] C-acyltransferase (decarboxylating) | Malonyl-acyl-carrierprotein- + 6-methyl-octanoyl-ACP → CO2 + ACP + 8-methyl-3-oxo-decanoyl-ACP | cytosol_0 | 2.3.1.0 | fig|287.6623.peg.4793 and (fig|287.6623.peg.2374 or fig|287.6623.peg.4382) | -
rxn05368_c0: 8-methyl-3-oxo-decanoyl-ACP:NADP+ oxidoreductase | H+ + NADPH + 8-methyl-3-oxo-decanoyl-ACP → 8-methyl-3-hydroxy-decanoyl-ACP + NADP | cytosol_0 | 1.1.1.0 | unknown gene | -
rxn05369_c0: 8-methyl-3-hydroxy-decanoyl-ACP hydro-lyase | 8-methyl-3-hydroxy-decanoyl-ACP → H2O + 8-methyl-trans-dec-2-enoyl-ACP | cytosol_0 | 4.2.1.0 | unknown gene | -
rxn05435_c0: 8-methyl-trans-dec-2-enoyl-ACP:NAD+ oxidoreductase (A-specific) | NADH + H+ + 8-methyl-trans-dec-2-enoyl-ACP → NAD + 8-methyl-decanoyl-ACP | cytosol_0 | 1.3.1.0 | fig|287.6623.peg.2899 | -
rxn05371_c0: 8-methyl-decanoyl-ACP:malonyl-[acyl-carrier-protein] C-acyltransferase (decarboxylating) | Malonyl-acyl-carrierprotein- + 8-methyl-decanoyl-ACP → CO2 + ACP + 10-methyl-3-oxo-dodecanoyl-ACP | cytosol_0 | 2.3.1.0 | fig|287.6623.peg.4793 and (fig|287.6623.peg.2374 or fig|287.6623.peg.4382) | -
rxn05372_c0: 10-methyl-3-oxo-dodecanoyl-ACP:NADP+ oxidoreductase | NADPH + H+ + 10-methyl-3-oxo-dodecanoyl-ACP → NADP + 10-methyl-3-hydroxy-dodecanoyl-ACP | cytosol_0 | 1.1.1.0 | unknown gene | -
rxn05373_c0: 10-methyl-3-hydroxy-dodecanoyl-ACP hydro-lyase | 10-methyl-3-hydroxy-dodecanoyl-ACP → H2O + 10-methyl-trans-dodec-2-enoyl-ACP | cytosol_0 | 4.2.1.0 | unknown gene | -
rxn05436_c0: 10-methyl-trans-dodec-2-enoyl-ACP:NAD+ oxidoreductase (A-specific) | NADH + H+ + 10-methyl-trans-dodec-2-enoyl-ACP → NAD + 10-methyl-dodecanoyl-ACP | cytosol_0 | 1.3.1.0 | fig|287.6623.peg.2899 | -
rxn05375_c0: 10-methyl-dodecanoyl-ACP:malonyl-[acyl-carrier-protein] C-acyltransferase (decarboxylating) | Malonyl-acyl-carrierprotein- + 10-methyl-dodecanoyl-ACP → CO2 + ACP + 12-methyl-3-oxo-tetra-decanoyl-ACP | cytosol_0 | 2.3.1.0 | (fig|287.6623.peg.4382 or fig|287.6623.peg.2374) and fig|287.6623.peg.4793 | -
rxn05376_c0: 12-methyl-3-oxo-tetra-decanoyl-ACP:NADP+ oxidoreductase | 12-methyl-3-oxo-tetra-decanoyl-ACP + H+ + NADPH → 12-methyl-3-hydroxy-tetra-decanoyl-ACP + NADP | cytosol_0 | 1.1.1.0 | unknown gene | -
rxn05377_c0: 12-methyl-3-hydroxy-tetra-decanoyl-ACP hydro-lyase | 12-methyl-3-hydroxy-tetra-decanoyl-ACP → H2O + 12-methyl-trans-tetra-dec-2-enoyl-ACP | cytosol_0 | 4.2.1.0 | unknown gene | -
rxn05437_c0: 12-methyl-trans-tetra-dec-2-enoyl-ACP:NAD+ oxidoreductase (A-specific) | NADH + H+ + 12-methyl-trans-tetra-dec-2-enoyl-ACP → NAD + 12-methyl-tetra-decanoyl-ACP | cytosol_0 | 1.3.1.0 | fig|287.6623.peg.2899 | -
rxn05379_c0: 12-methyl-tetra-decanoyl-ACP:malonyl-[acyl-carrier-protein] C-acyltransferase (decarboxylating) | Malonyl-acyl-carrierprotein- + 12-methyl-tetra-decanoyl-ACP → CO2 + ACP + 14-methyl-3-oxo-hexa-decanoyl-ACP | cytosol_0 | 2.3.1.0 | (fig|287.6623.peg.4382 or fig|287.6623.peg.2374) and fig|287.6623.peg.4793 | -
rxn05380_c0: 14-methyl-3-oxo-hexa-decanoyl-ACP:NADP+ oxidoreductase | 14-methyl-3-oxo-hexa-decanoyl-ACP + H+ + NADPH → NADP + 14-methyl-3-hydroxy-hexa-decanoyl-ACP | cytosol_0 | 1.1.1.0 | unknown gene | -
rxn05381_c0: 14-methyl-3-hydroxy-hexa-decanoyl-ACP hydro-lyase | 14-methyl-3-hydroxy-hexa-decanoyl-ACP → 14-methyl-trans-hexa-dec-2-enoyl-ACP + H2O | cytosol_0 | 4.2.1.0 | unknown gene | -
rxn05438_c0: 14-methyl-trans-hexa-dec-2-enoyl-ACP:NAD+ oxidoreductase (A-specific) | NADH + H+ + 14-methyl-trans-hexa-dec-2-enoyl-ACP → NAD + 14-methyl-hexa-decanoyl-ACP | cytosol_0 | 1.3.1.0 | fig|287.6623.peg.2899 | -
rxn05413_c0: 4-methyl-pentanoyl-ACP:malonyl-[acyl-carrier-protein] C-acyltransferase (decarboxylating) | Malonyl-acyl-carrierprotein- + 4-methyl-pentanoyl-ACP → CO2 + ACP + 6-methyl-3-oxo-heptanoyl-ACP | cytosol_0 | 2.3.1.0 | (fig|287.6623.peg.4382 or fig|287.6623.peg.2374) and fig|287.6623.peg.4793 | -
rxn05417_c0: 6-methyl-heptanoyl-ACP:malonyl-[acyl-carrier-protein] C-acyltransferase (decarboxylating) | Malonyl-acyl-carrierprotein- + 6-methyl-heptanoyl-ACP → CO2 + ACP + 8-methyl-3-oxo-nonanoyl-ACP | cytosol_0 | 2.3.1.0 | (fig|287.6623.peg.2374 or fig|287.6623.peg.4382) and fig|287.6623.peg.4793 | -
rxn05429_c0: 12-methyl-tridecanoyl-ACP:malonyl-[acyl-carrier-protein] C-acyltransferase (decarboxylating) | Malonyl-acyl-carrierprotein- + 12-methyl-tridecanoyl-ACP → CO2 + ACP + 14-methyl-3-oxo-pentadecanoyl-ACP | cytosol_0 | 2.3.1.0 | fig|287.6623.peg.4793 and (fig|287.6623.peg.4382 or fig|287.6623.peg.2374) | -
rxn05388_c0: 5-methyl-hexanoyl-ACP:malonyl-[acyl-carrier-protein] C-acyltransferase (decarboxylating) | Malonyl-acyl-carrierprotein- + 5-methyl-hexanoyl-ACP → CO2 + ACP + 7-methyl-3-oxo-octanoyl-ACP | cytosol_0 | 2.3.1.0 | fig|287.6623.peg.4793 and (fig|287.6623.peg.2374 or fig|287.6623.peg.4382) | -
rxn05389_c0: 7-methyl-3-oxo-octanoyl-ACP:NADP+ oxidoreductase | H+ + 7-methyl-3-oxo-octanoyl-ACP + NADPH → 7-methyl-3-hydroxy-octanoyl-ACP + NADP | cytosol_0 | 1.1.1.0 | unknown gene | -
rxn05390_c0: 7-methyl-3-hydroxy-octanoyl-ACP hydro-lyase | 7-methyl-3-hydroxy-octanoyl-ACP → H2O + 7-methyl-trans-oct-2-enoyl-ACP | cytosol_0 | 4.2.1.0 | unknown gene | -
rxn05440_c0: 7-methyl-trans-oct-2-enoyl-ACP:NAD+ oxidoreductase (A-specific) | NADH + H+ + 7-methyl-trans-oct-2-enoyl-ACP → NAD + 7-methyl-octanoyl-ACP | cytosol_0 | 1.3.1.0 | fig|287.6623.peg.2899 | -
rxn05363_c0: 4-methyl-hexanoyl-ACP:malonyl-[acyl-carrier-protein] C-acyltransferase (decarboxylating) | Malonyl-acyl-carrierprotein- + 4-methyl-hexanoyl-ACP → CO2 + ACP + 6-methyl-3-oxo-octanoyl-ACP | cytosol_0 | 2.3.1.0 | (fig|287.6623.peg.2374 or fig|287.6623.peg.4382) and fig|287.6623.peg.4793 | -
rxn05364_c0: 6-methyl-3-oxo-octanoyl-ACP:NADP+ oxidoreductase | 6-methyl-3-oxo-octanoyl-ACP + NADPH + H+ → NADP + 6-methyl-3-hydroxy-octanoyl-ACP | cytosol_0 | 1.1.1.0 | unknown gene | -
rxn05365_c0: 6-methyl-3-hydroxy-octanoyl-ACP hydro-lyase | 6-methyl-3-hydroxy-octanoyl-ACP → H2O + 6-methyl-trans-oct-2-enoyl-ACP | cytosol_0 | 4.2.1.0 | unknown gene | -
rxn05434_c0: 6-methyl-trans-oct-2-enoyl-ACP:NAD+ oxidoreductase (A-specific) | NADH + H+ + 6-methyl-trans-oct-2-enoyl-ACP → NAD + 6-methyl-octanoyl-ACP | cytosol_0 | 1.3.1.0 | fig|287.6623.peg.2899 | -
rxn05460_c0: 3-Oxooctodecanoyl-ACP:malonyl-[acyl-carrier-protein] C-acyltransferase (decarboxylating) | hexadecanoyl-acp + Malonyl-acyl-carrierprotein- → CO2 + ACP + 3-Oxooctodecanoyl-ACP | cytosol_0 | 2.3.1.0 | (fig|287.6623.peg.4382 or fig|287.6623.peg.2374) and fig|287.6623.peg.4793 | -
rxn05421_c0: 8-methyl-nonanoyl-ACP:malonyl-[acyl-carrier-protein] C-acyltransferase (decarboxylating) | Malonyl-acyl-carrierprotein- + 8-methyl-nonanoyl-ACP → CO2 + ACP + 10-methyl-3-oxo-undecanoyl-ACP | cytosol_0 | 2.3.1.0 | fig|287.6623.peg.4793 and (fig|287.6623.peg.4382 or fig|287.6623.peg.2374) | -
rxn05425_c0: 10-methyl-undecanoyl-ACP:malonyl-[acyl-carrier-protein] C-acyltransferase (decarboxylating) | Malonyl-acyl-carrierprotein- + 10-methyl-undecanoyl-ACP → CO2 + ACP + 12-methyl-3-oxo-tridecanoyl-ACP | cytosol_0 | 2.3.1.0 | fig|287.6623.peg.4793 and (fig|287.6623.peg.2374 or fig|287.6623.peg.4382) | -
rxn10954_c0: Fatty acid biosynthesis n C18 0 | Acetoacetyl-ACP + 15 H+ + 16 NADPH + 7 Malonyl-acyl-carrierprotein- → 7 ACP + 7 CO2 + Octadecanoyl-ACP + 16 NADP + 8 H2O | cytosol_0 | - | unknown gene | -
rxn05385_c0: 5-methyl-3-oxo-hexanoyl-ACP:NADP+ oxidoreductase | H+ + 5-methyl-3-oxo-hexanoyl-ACP + NADPH → 5-methyl-3-hydroxy-hexanoyl-ACP + NADP | cytosol_0 | 1.1.1.0 | unknown gene | -
rxn05386_c0: 5-methyl-3-hydroxy-hexanoyl-ACP hydro-lyase | 5-methyl-3-hydroxy-hexanoyl-ACP → H2O + 5-methyl-trans-hex-2-enoyl-ACP | cytosol_0 | 4.2.1.0 | unknown gene | -